Cardiolipin Biosynthesis CL(20:3(11Z,14Z,17Z)/20:5(5Z,8Z,11Z,14Z,17Z)/18:1(9Z)/20:4(5Z,8Z,11Z,14Z)) (SMP0251756)

Organism: Homo sapiens
Category: Metabolite Pathway / Metabolic

Description:
Cardiolipin (CL) is an important component of the inner mitochondrial membrane where it constitutes about 20% of the total lipid composition. It is essential for the optimal function of numerous enzymes that are involved in mitochondrial energy metabolism (Wikipedia). Cardiolipin biosynthesis occurs mainly in the mitochondria, but there also exists an alternative synthesis route for CDP-diacylglycerol that takes place in the endoplasmic reticulum. This second route may supplement this pathway. All membrane-localized enzymes are coloured dark green in the image. First, dihydroxyacetone phosphate (or glycerone phosphate) from glycolysis is used by the cytosolic enzyme glycerol-3-phosphate dehydrogenase [NAD(+)] to synthesize sn-glycerol 3-phosphate. Second, the mitochondrial outer membrane enzyme glycerol-3-phosphate acyltransferase esterifies an acyl-group to the sn-1 position of sn-glycerol 3-phosphate to form 1-acyl-sn-glycerol 3-phosphate (lysophosphatidic acid or LPA). Third, the enzyme 1-acyl-sn-glycerol-3-phosphate acyltransferase converts LPA into phosphatidic acid (PA or 1,2-diacyl-sn-glycerol 3-phosphate) by esterifying an acyl-group to the sn-2 position of the glycerol backbone. PA is then transferred to the inner mitochondrial membrane to continue cardiolipin synthesis. Fourth, magnesium-dependent phosphatidate cytidylyltransferase catalyzes the conversion of PA into CDP-diacylglycerol. Fifth, CDP-diacylglycerol--glycerol-3-phosphate 3-phosphatidyltransferase synthesizes phosphatidylglycerophosphate (PGP). Sixth, phosphatidylglycerophosphatase and protein-tyrosine phosphatase dephosphorylates PGP to form phosphatidylglycerol (PG). Last, cardiolipin synthase catalyzes the synthesis of cardiolipin by transferring a phosphatidyl group from a second CDP-diacylglycerol to PG. It requires a divalent metal cation cofactor.

Proteins:
Glycerol-3-phosphate dehydrogenase [NAD(+)], cytoplasmic (GPD1, P21695); 1-Acyl-sn-glycerol-3-phosphate acyltransferase epsilon (AGPAT5, Q9NUQ2); Phosphatidate cytidylyltransferase 2 (CDS2, O95674); CDP-diacylglycerol--glycerol-3-phosphate 3-phosphatidyltransferase, mitochondrial (PGS1, Q32NB8); Phosphatidylglycerophosphatase and protein-tyrosine phosphatase 1 (PTPMT1, Q8WUK0); Cardiolipin synthase (CRLS1, Q9UJA2); Glycerol-3-phosphate acyltransferase

Genes in the diagram:
GPAM

Metabolites:
CDP-DG(18:1(9Z)/20:4(5Z,8Z,11Z,14Z)); Coenzyme A; Cytidine monophosphate; Cytidine triphosphate; Dihydroxyacetone phosphate; Eicosapentaenoyl-CoA; Eicosatrienoyl-CoA; Glycerol 3-phosphate; Hydrogen Ion; NAD; NADH; PG(16:0/16:0); Phosphate; Pyrophosphate; Water

Reactions among these elements:
1. Dihydroxyacetone phosphate + NADH => Glycerol 3-phosphate + NAD; catalyst: Glycerol-3-phosphate dehydrogenase [NAD(+)], cytoplasmic (GPD1)

References:
PMID 16678169, PMID 21173190, PMID 22409430, PMID 16460752, PMID 24549054, PMID 7772607, PMID 14702039, PMID 17974005